A KEGG organism pathway
Organism: Labrenzia sp. CP4 (Prokaryotes > Bacteria > Alphaproteobacteria > Labrenzia)
Projected from a reference pathway through KEGG orthologs, so not all of it need apply to this organism.
Only part of this genome's gene assignments is listed here.

## Reactions
- L-Tyrosine <=> 3-(4-Hydroxyphenyl)pyruvate. L-Tyrosine + 2-Oxoglutarate <=> 3-(4-Hydroxyphenyl)pyruvate + L-Glutamate (R00734, EC 2.6.1.1, 2.6.1.9). Catalysed by aspartate aminotransferase: ACP90_07950; histidinol-phosphate aminotransferase: ACP90_00340, ACP90_01460.
- Prephenate => 3-(4-Hydroxyphenyl)pyruvate. Prephenate + NAD+ <=> 3-(4-Hydroxyphenyl)pyruvate + CO2 + NADH + H+ (R01728, EC 1.3.1.12). Catalysed by cyclohexadieny/prephenate dehydrogenase: ACP90_01465.

The pathway described above: Novobiocin biosynthesis - Labrenzia sp. CP4
KEGG pathway lap00401
Class: Metabolism > Biosynthesis of other secondary metabolites
